Transport [c, er] in Saccharomyces cerevisiae S288C
Subsystem of Model Exported from COBRA Toolbox (hongzhonglu/yeast_GEM_multi_omics_analysis), a genome-scale metabolic model of Saccharomyces cerevisiae S288C. It holds 27 reactions and 3 genes.

1. 1D-myo-inositol 1-phosphate transport
   1D-myo-inositol 1-phosphate (s_0127) <=> 1D-myo-inositol 1-phosphate (s_0126)  (cytoplasm)

2. ADP transport
   ADP (s_0394) <=> ADP (s_0395)  (cytoplasm)

3. ATP transport
   ATP (s_0434) <=> ATP (s_0435)  (cytoplasm)

4. CO2 transport
   CO2 (s_0456) <=> CO2 (s_0457)  (cytoplasm)

5. coenzyme A transport
   CoA (s_0529) <=> CoA (s_0530)  (cytoplasm)

6. dolichol phosphate transport
   dolichyl phosphate (s_0645) <=> dolichyl phosphate (s_0646)  (cytoplasm)

7. ergosta-5,6,22,24,(28)-tetraen-3beta-ol transport
   ergosta-5,7,22,24(28)-tetraen-3beta-ol (s_0662) <=> ergosta-5,7,22,24(28)-tetraen-3beta-ol (s_0663)  (cytoplasm)

8. ergosterol transport
   ergosterol (s_0667) <=> ergosterol (s_0666)  (cytoplasm)

9. H+ diffusion
   H+ (s_0794) <=> H+ (s_0795)  (cytoplasm)

10. hexacosanoyl-CoA transport
   hexacosanoyl-CoA (s_0816) <=> hexacosanoyl-CoA (s_0817)  (cytoplasm)

11. mannan transport
   mannan (s_1107) <=> mannan (s_1108)  (cytoplasm)

12. NADP(+) transport
   NADP(+) (s_1207) <=> NADP(+) (s_1208)  (cytoplasm)

13. NADPH transport
   NADPH (s_1212) <=> NADPH (s_1213)  (cytoplasm)

14. O2 transport
   oxygen (s_1275) <=> oxygen (s_1276)  (cytoplasm)

15. palmitoyl-CoA transport
   palmitoyl-CoA (s_1302) <=> palmitoyl-CoA (s_1303)  (cytoplasm)

16. squalene transport
   squalene (s_1447) <=> squalene (s_1448)  (cytoplasm)

17. squalene-2,3-epoxide transport
   (S)-2,3-epoxysqualene (s_0038) <=> (S)-2,3-epoxysqualene (s_0037)  (cytoplasm)

18. tetracosanoyl-CoA transport
   tetracosanoyl-CoA (s_1479) <=> tetracosanoyl-CoA (s_1480)  (cytoplasm)

19. water diffusion
   H2O (s_0803) <=> H2O (s_0804)  (cytoplasm)
   Genes: AQY2 [YLL052C] or AQY1 [YPR192W]

20. long-chain base transport
   long-chain base backbone (s_3726) => long-chain base backbone (s_3727)  (cytoplasm)
   Note: pseudo-reaction part of the SLIMEr formalism (PR #112); units in mg/gDWh

21. long-chain base phosphate transport
   long-chain base phosphate backbone (s_3728) => long-chain base phosphate backbone (s_3729)  (cytoplasm)
   Note: pseudo-reaction part of the SLIMEr formalism (PR #112); units in mg/gDWh

22. Manganese-transporting ATPase 1 (EC 3.6.3.-)
   ATP + H2O + Mn(2+) <=> ADP + H+ + phosphate + Mn(2+)  (cytoplasm)
   Genes: SPF1 [YEL031W]
   Note: added after new annotation (PR #142)

23. acetate transport
   acetate (s_0362) <=> acetate (s_0363)  (cytoplasm)

24. O-phosphoethanolamine transport
   H+ (s_0794) + O-phosphoethanolamine (s_1239) <=> H+ (s_0795) + O-phosphoethanolamine (s_1240)  (cytoplasm)

25. UMP transport
   UMP (s_1545) <=> UMP (s_3781)  (cytoplasm)

26. glutathione transport
   glutathione (s_0750) <=> glutathione (s_3831)  (cytoplasm)

27. UDP-D-glucose transport
   UDP-D-glucose (s_1543) <=> UDP-D-glucose (s_4015)  (cytoplasm)